iAN1128_sucrose (SBGlab/PROMICON): Synthesis and degradation of ketone bodies
Organism: an organism or community that the file does not name
3 reactions and 4 genes.
The model file names no subsystems; reactions are grouped by the subsystem or pathway that their identifiers have in BiGG, VMH, KEGG or MetaCyc, so a group may be only a fragment of its pathway.

1. (S)-3-Hydroxy-3-methylglutaryl-CoA acetoacetate-lyase (R01360)
   (S)-3-Hydroxy-3-methylglutaryl-CoA ⇌ Acetyl-CoA + Acetoacetate + H  (cytosol)
   Genes: RPA2540

2. Succinyl-CoA3-oxo-acid CoA-transferase (R00410)
   Succinyl-CoA + Acetoacetate ⇌ Acetoacetyl-CoA + Succinate  (cytosol)
   Genes: RPA4155 and RPA4156

3. (R)-3-HydroxybutanoateNAD+ oxidoreductase (R01361)
   NAD + (R)-3-Hydroxybutanoate ⇌ NADH + Acetoacetate + H  (cytosol)
   Genes: RPA4206